One subsystem of Path2Models BMID000000141502, a genome-scale metabolic model of Escherichia coli O139:H28 (strain E24377A / ETEC): 27 reactions and 65 genes.
The model assigns no subsystems; reactions are grouped by the KEGG pathway of their KEGG reaction, so a group may be only a fragment of its pathway. Arrows are two-way because the pipeline did not curate directions.

reaction | equation | compartment | EC | gene rule | PMID
Butanoyl-CoA:oxygen 2-oxidoreductase | H(+) + crotonoyl-CoA(4-) + FADH2 ⇌ H(+) + butanoyl-CoA + FAD | intracellular | 1.3.3.6, 1.3.8.1, 1.3.8.7, 1.3.99.-, 1.3.99.2, 1.3.99.3 | EcE24377A_0253 | -
butanal:NAD+ oxidoreductase (CoA-acylating) | H(+) + NADH(2-) + butanoyl-CoA ⇌ butanal + CoA + NAD(+) | intracellular | 1.2.1.10, 1.2.1.57 | EcE24377A_0375 or EcE24377A_1389 | -
R03545 | H(+) + butanal + NADPH ⇌ butan-1-ol + NADP(+) | intracellular | 1.1.1.- | MetaCyc_GH7P_3461_MONOMER | -
R03544 | H(+) + NADH(2-) + butanal ⇌ butan-1-ol + NAD(+) | intracellular | 1.1.1.- | - | -
(S)-3-Hydroxybutanoyl-CoA:NAD+ oxidoreductase | H(+) + NADH(2-) + acetoacetyl-CoA(4-) ⇌ (S)-3-hydroxybutanoyl-CoA(4-) + NAD(+) | intracellular | 1.1.1.157, 1.1.1.211, 1.1.1.35 | EcE24377A_2637 or EcE24377A_4365 or EcE24377A_1580 or EcE24377A_1667 | -
(S)-3-Hydroxybutanoyl-CoA hydro-lyase | H2O + crotonoyl-CoA(4-) ⇌ (S)-3-hydroxybutanoyl-CoA(4-) | intracellular | 4.2.1.-, 4.2.1.116, 4.2.1.17, 4.2.1.55 | EcE24377A_1578 or EcE24377A_2637 or EcE24377A_4365 or MetaCyc_GH7P_1560_MONOMER or MetaCyc_GH7P_1566_MONOMER or MetaCyc_GH7P_4751_MONOMER | -
(S)-3-Hydroxybutanoyl-CoA 3-epimerase | (R)-3-hydroxybutanoyl-CoA(4-) ⇌ (S)-3-hydroxybutanoyl-CoA(4-) | intracellular | 5.1.2.3 | EcE24377A_2637 or EcE24377A_4365 | -
(S)-3-Hydroxybutanoyl-CoA:NADP+ oxidoreductase | H(+) + acetoacetyl-CoA(4-) + NADPH ⇌ (S)-3-hydroxybutanoyl-CoA(4-) + NADP(+) | intracellular | 1.1.1.157, 1.1.1.35 | EcE24377A_1580 or EcE24377A_1667 or EcE24377A_2637 or EcE24377A_4365 | -
Succinate-semialdehyde:NADP+ oxidoreductase | 2 H(+) + succinate(2-) + NADPH ⇌ 4-oxobutanoate + H2O + NADP(+) | intracellular | 1.2.1.16, 1.2.1.79 | EcE24377A_2941 or MetaCyc_GH7P_1712_MONOMER or MetaCyc_GH7P_2925_MONOMER | -
butanal:NADP+ oxidoreductase (CoA-acylating) | H(+) + butanoyl-CoA + NADPH ⇌ butanal + CoA + NADP(+) | intracellular | 1.2.1.10, 1.2.1.57 | MetaCyc_GH7P_1379_MONOMER | -
Succinate-semialdehyde:NAD+ oxidoreductase | 2 H(+) + NADH(2-) + succinate(2-) ⇌ 4-oxobutanoate + H2O + NAD(+) | intracellular | 1.2.1.16, 1.2.1.24 | EcE24377A_2941 | -
(R)-3-Hydroxybutanoate:NAD+ oxidoreductase | (R)-3-hydroxybutanoate + NAD(+) ⇌ H(+) + NADH(2-) + acetoacetate | intracellular | 1.1.1.30 | EcE24377A_1665 or MetaCyc_GH7P_1652_MONOMER | -
succinyl-CoA:acetoacetate CoA-transferase | acetoacetate + succinyl-CoA(5-) ⇌ acetoacetyl-CoA(4-) + succinate(2-) | intracellular | 2.8.3.5 | EcE24377A_1669 or EcE24377A_1670 | -
Acetyl-CoA:acetyl-CoA C-acetyltransferase | CoA + acetoacetyl-CoA(4-) ⇌ 2 acetyl-CoA(4-) | intracellular | 2.3.1.16, 2.3.1.9 | EcE24377A_1668 or EcE24377A_3166 | -
Acetyl-CoA:formate C-acetyltransferase | CoA + pyruvate ⇌ acetyl-CoA(4-) + formate | intracellular | 1.97.1.4, 2.3.1.54 | EcE24377A_0894 or EcE24377A_1000 or EcE24377A_3588 or EcE24377A_4490 or EcE24377A_0116 or EcE24377A_0117 or EcE24377A_0118 or MetaCyc_GH7P_888_MONOMER or MetaCyc_GH7P_993_MONOMER or MetaCyc_GH7P_3569_MONOMER or MetaCyc_GH7P_4469_MONOMER | -
pyruvate:ferredoxin 2-oxidoreductase (CoA-acetylating) | H(+) + CO(2) + reduced ferredoxin + acetyl-CoA(4-) ⇌ CoA + oxidized ferredoxin + pyruvate | intracellular | 1.2.7.-, 1.2.7.1 | EcE24377A_0116 or EcE24377A_0117 or EcE24377A_0118 or EcE24377A_0894 or EcE24377A_1000 or EcE24377A_3588 or EcE24377A_4490 or EcE24377A_1561 | -
pyruvate:pyruvate acetaldehydetransferase (decarboxylating) | H(+) + 2 pyruvate ⇌ CO(2) + 2-acetyllactate | intracellular | 2.2.1.6, 4.1.3.18 | EcE24377A_0079 or EcE24377A_0080 or EcE24377A_4179 or EcE24377A_4180 or EcE24377A_4279 or EcE24377A_4280 or MetaCyc_GH7P_79_MONOMER or MetaCyc_GH7P_80_MONOMER or MetaCyc_GH7P_4155_MONOMER or MetaCyc_GH7P_4156_MONOMER or MetaCyc_GH7P_4257_MONOMER or MetaCyc_GH7P_4258_MONOMER | -
L-glutamate 1-carboxy-lyase (4-aminobutanoate-forming) | H(+) + L-glutamate ⇌ CO(2) + 4-aminobutanoate | intracellular | 4.1.1.15, 4.1.1.19 | EcE24377A_1682 or EcE24377A_4005 or MetaCyc_GH7P_1669_MONOMER or MetaCyc_GH7P_3984_MONOMER | -
4-aminobutanoate:2-oxoglutarate aminotransferase | 4-oxobutanoate + L-glutamate ⇌ 4-aminobutanoate + 2-oxoglutarate | intracellular | 2.6.1.19 | EcE24377A_1512 or EcE24377A_2942 or MetaCyc_GH7P_1500_MONOMER or MetaCyc_GH7P_2926_MONOMER | -
4-aminobutyrate transaminase (pyruvate dependent) | 4-oxobutanoate + L-alanine zwitterion ⇌ 4-aminobutanoate + pyruvate | intracellular | 2.6.1.-, 2.6.1.96 | EcE24377A_1512 or EcE24377A_2942 | -
(R)-Malate:NAD+ oxidoreductase (decarboxylating) | (R)-malate(2-) + NAD(+) ⇌ NADH(2-) + CO(2) + pyruvate | intracellular | 1.1.1.83 | EcE24377A_2026 | -
Butanoyl-CoA:(acceptor) 2,3-oxidoreductase | H(+) + NADH(2-) + crotonoyl-CoA(4-) ⇌ butanoyl-CoA + NAD(+) | intracellular | 1.3.1.44, 1.3.8.1, 1.3.99.2 | EcE24377A_0253 | -
Butanoyl-CoA:acetate CoA-transferase | acetyl-CoA(4-) + butyrate ⇌ butanoyl-CoA + acetate | intracellular | 2.8.3.8 | MetaCyc_GH7P_1657_MONOMER | -
Succinate:ubiquinone oxidoreductase | succinate(2-) + Ubiquinone ⇌ Ubiquinol + fumarate(2-) | intracellular | 1.3.5.1 | EcE24377A_0748 or EcE24377A_0749 or EcE24377A_0750 or EcE24377A_0751 or EcE24377A_4710 or EcE24377A_4711 or EcE24377A_4712 or EcE24377A_4713 | -
Maleate cis-trans-isomerase | fumarate(2-) ⇌ maleate(2-) | intracellular | 5.2.1.1 | - | -
(3R)-3-Hydroxybutanoyl-CoA hydro-lyase | H2O + crotonoyl-CoA(4-) ⇌ (R)-3-hydroxybutanoyl-CoA(4-) | intracellular | 1.1.1.36, 4.2.1.55 | - | -
R03937 | 4 H(+) + H2O + trans-glutaconyl-CoA ⇌ 3 H(+) + 2-Hydroxyglutaryl-CoA | intracellular | 4.2.1.- | MetaCyc_GH7P_4916_MONOMER | -

Genes: EcE24377A_0253, EcE24377A_2637, EcE24377A_4365, EcE24377A_1580, EcE24377A_1667, EcE24377A_1578, MetaCyc_GH7P_1560_MONOMER, MetaCyc_GH7P_1566_MONOMER, MetaCyc_GH7P_4751_MONOMER, EcE24377A_1668, EcE24377A_3166, EcE24377A_1665, MetaCyc_GH7P_1652_MONOMER, EcE24377A_1669, EcE24377A_1670, EcE24377A_2941, MetaCyc_GH7P_1712_MONOMER, MetaCyc_GH7P_2925_MONOMER, EcE24377A_1512, EcE24377A_2942, MetaCyc_GH7P_1500_MONOMER, MetaCyc_GH7P_2926_MONOMER, EcE24377A_1682, EcE24377A_4005, MetaCyc_GH7P_1669_MONOMER, MetaCyc_GH7P_3984_MONOMER, EcE24377A_0079, EcE24377A_0080, EcE24377A_4179, EcE24377A_4180, EcE24377A_4279, EcE24377A_4280, MetaCyc_GH7P_79_MONOMER, MetaCyc_GH7P_80_MONOMER, MetaCyc_GH7P_4155_MONOMER, MetaCyc_GH7P_4156_MONOMER, MetaCyc_GH7P_4257_MONOMER, MetaCyc_GH7P_4258_MONOMER, EcE24377A_0894, EcE24377A_1000, EcE24377A_3588, EcE24377A_4490, EcE24377A_0116, EcE24377A_0117, EcE24377A_0118, MetaCyc_GH7P_888_MONOMER, MetaCyc_GH7P_993_MONOMER, MetaCyc_GH7P_3569_MONOMER, MetaCyc_GH7P_4469_MONOMER, EcE24377A_0375, EcE24377A_1389, EcE24377A_2026, EcE24377A_1561, EcE24377A_0748, EcE24377A_0749, EcE24377A_0750, EcE24377A_0751, EcE24377A_4710, EcE24377A_4711, EcE24377A_4712, EcE24377A_4713, MetaCyc_GH7P_1657_MONOMER, MetaCyc_GH7P_3461_MONOMER, MetaCyc_GH7P_1379_MONOMER, MetaCyc_GH7P_4916_MONOMER

Subsystem: Butanoate metabolism